Pyrimidine conversions in Aspergillus niger
Subsystem of all_models_refined (auz107/DS_Lab), a genome-scale metabolic model of Aspergillus niger. It holds 8 reactions.

1. Uridine kinase
   GTP + Uridine → GDP + UMP

2. Uridine kinase
   ATP + Uridine → ADP + UMP

3. Uridine kinase
   Cytidine + GTP → CMP + GDP

4. UPRTase, uracil phosphoribosyltransferase (furA)
   5-Phospho-alpha-D-ribose 1-diphosphate + Uracil → Pyrophosphate + UMP

5. dUTP pyrophosphatase (dUTPase)
   dUTP + H2O → dUMP + Pyrophosphate

6. Dihydroorotate dehydrogenase
   (S)-Dihydroorotate + Ubiquinone → Orotate + Ubiquinol

7. Thioredoxin reductase
   NADPH + Oxidized thioredoxin → NADP(+) + Reduced thioredoxin

8. Thioredoxin reductase
   NADPH + Oxidized thioredoxin → NADP(+) + Reduced thioredoxin